Glycine, serine and threonine metabolism in Metaclostridioides mangenotii
Subsystem of 1540.0 (lanl/friendlyNets), a genome-scale metabolic model of Metaclostridioides mangenotii. It holds 19 reactions and 17 genes.
The model file names no subsystems; reactions are grouped by the subsystem or pathway that their identifiers have in BiGG, VMH, KEGG or MetaCyc, so a group may be only a fragment of its pathway.

- ATP + L-Aspartate ⇌ 4-Phospho-L-aspartate + ADP in the cytosol. ATP:L-aspartate 4-phosphotransferase (EC 2.7.2.4), encoded by WP_257431075.1 or WP_257432448.1.
- NADPH + H+ + 4-Phospho-L-aspartate → NADP + Phosphate + L-Aspartate4-semialdehyde in the cytosol. L-Aspartate-4-semialdehyde:NADP+ oxidoreductase (phosphorylating) (EC 1.2.1.11), encoded by WP_257431207.1.
- L-Homoserine + NAD ⇌ NADH + H+ + L-Aspartate4-semialdehyde in the cytosol. L-Homoserine:NAD+ oxidoreductase (EC 1.1.1.3), encoded by WP_216468375.1.
- NADP + L-Homoserine ⇌ NADPH + H+ + L-Aspartate4-semialdehyde in the cytosol. L-Homoserine:NADP+ oxidoreductase (EC 1.1.1.3), encoded by WP_216468375.1.
- ATP + L-Homoserine → O-Phospho-L-homoserine + ADP + H+ in the cytosol. ATP:L-homoserine O-phosphotransferase (EC 2.7.1.39), encoded by WP_257432532.1.
- H2O + O-Phospho-L-homoserine → Phosphate + L-Threonine in the cytosol. O-phospho-L-homoserine phosphate-lyase (adding water;L-threonine-forming) (EC 4.2.3.1, 4.2.99.2), encoded by WP_257432533.1.
- L-Threonine → 2-Oxobutyrate + NH3 in the cytosol. L-threonine ammonia-lyase (2-oxobutanoate-forming) (EC 4.3.1.19), encoded by WP_257431336.1.
- L-Threonine ⇌ Glycine + Acetaldehyde in the cytosol. L-threonine acetaldehyde-lyase (glycine-forming) (EC 4.1.2.5), encoded by WP_257431051.1.
- H2O + Glycine + 5-10-Methylenetetrahydrofolate ⇌ Tetrahydrofolate + L-Serine in the cytosol. 5,10-Methylenetetrahydrofolate:glycine hydroxymethyltransferase (EC 2.1.2.1), encoded by WP_257431004.1.
- L-Serine → Pyruvate + NH3 in the cytosol. L-serine ammonia-lyase (EC 4.2.1.13, 4.3.1.17, 4.3.1.19), encoded by WP_257431336.1 or (WP_216466513.1 and WP_216466513.1).
- L-Serine + Homocysteine → H2O + (2R)-2-azaniumyl-4-{[(2R)-2-azaniumyl-2-carboxylatoethyl]sulfanyl}butanoate in the cytosol. L-serine hydro-lyase (adding homocysteine; L-cystathionine-forming) (EC 4.2.1.22), no gene assigned.
- Tetrahydrofolate + S-Aminomethyldihydrolipoylprotein → NH3 + 5-10-Methylenetetrahydrofolate + Dihydrolipolprotein in the cytosol. S-aminomethyldihydrolipoylprotein:(6S)-tetrahydrofolate aminomethyltransferase (ammonia-forming) (EC 2.1.2.10), encoded by WP_216466787.1.
- Dihydrolipolprotein + NAD ⇌ Lipoylprotein + NADH + H+ in the cytosol. dihydrolipoylprotein:NAD+ oxidoreductase (EC 1.8.1.4), encoded by WP_257431528.1.
- Glycine + H+ + Lipoylprotein → S-Aminomethyldihydrolipoylprotein + CO2 in the cytosol. glycine:lipoylprotein oxidoreductase (decarboxylating and acceptor-aminomethylating) (EC 1.4.4.2), encoded by WP_257431607.1 or WP_257431618.1.
- L-Allothreonine ⇌ Glycine + Acetaldehyde in the cytosol. L-Allothreonine acetaldehyde-lyase (EC 4.1.2.48, 4.1.2.49, 4.1.2.5), encoded by WP_257431051.1.
- Glycine + H+ + Succinyl-CoA → CoA + CO2 + 5-Aminolevulinate in the cytosol. Succinyl-CoA:glycine C-succinyl-transferase(decarboxylating) (EC 2.3.1.37), no gene assigned.
- phosphoserine + H2O → Phosphate + L-Serine in the cytosol. O-phospho-L-serine phosphohydrolase (EC 3.1.3.3), encoded by WP_257431213.1.
- NAD + 3-Phosphoglycerate ⇌ 3-Phosphonooxypyruvate + NADH + H+ in the cytosol. 3-Phospho-D-glycerate:NAD+ 2-oxidoreductase (EC 1.1.1.95), encoded by WP_257431883.1.
- NAD + Choline ⇌ Betaine aldehyde + NADH + H+ in the cytosol. choline dehydrogenase (EC 1.1.1.1), encoded by WP_257430711.1.

Genes: WP_257431336.1, WP_216466513.1, WP_257431528.1, WP_257431075.1, WP_257432448.1, WP_257431004.1, WP_216468375.1, WP_257431207.1, WP_257432532.1, WP_257431213.1, WP_257432533.1, WP_257431607.1, WP_257431618.1, WP_257431883.1, WP_216466787.1, WP_257431051.1, WP_257430711.1